Phenylpropanoid biosynthesis in an organism or community that the file does not name
Subsystem of 1496.5983.PATRIC.KEGGprot.bhi (csbl/cdifficile_diet_interactions), a genome-scale metabolic model of an organism or community that the file does not name. It holds 4 reactions and 3 genes.
The model file names no subsystems; reactions are grouped by the subsystem or pathway that their identifiers have in BiGG, VMH, KEGG or MetaCyc, so a group may be only a fragment of its pathway.
Gene identifiers with a prefix, such as din:Selin_2041, appear to be sequence matches in KEGG and can belong to other species.

1. phenylacrylic acid decarboxylase (rxn02118_c), EC 4.1.1.-
   4-Coumarate + H+ => 4-Vinylphenol + CO2  (cytosol)
   Genes: din:Selin_2041

2. rxn02415 (rxn02415_c), EC 4.1.1.-
   Caffeate + H+ => 3,4-Dihydroxystyrene + CO2  (cytosol)
   Genes: din:Selin_2041

3. Beta-D-Glucosyl-2-Coumarinate Glucohydrolase (rxn33569_c), EC 3.2.1.21
   beta-D-Glucosyl-2-coumarinate + H2O <=> 2-Coumarinate + beta-D-Glucose  (cytosol)
   Genes: now:GBF35_11770

4. S-Adenosyl-L-Methionine:Caffeoyl-Coa 3-O-Methyltransferase (rxn33703_c), EC 2.1.1.104
   5-Hydroxyferuloyl-CoA + S-Adenosyl-L-methionine <=> Sinapoyl-CoA + S-Adenosyl-homocysteine + H+  (cytosol)
   Genes: bce:BC4378